Pyrimidine metabolism in Hespellia stercorisuis
Subsystem of 180311.0 (lanl/friendlyNets), a genome-scale metabolic model of Hespellia stercorisuis. It holds 50 reactions and 37 genes.
The model file names no subsystems; reactions are grouped by the subsystem or pathway that their identifiers have in BiGG, VMH, KEGG or MetaCyc, so a group may be only a fragment of its pathway.

1. ATP:CMP phosphotransferase, EC 2.7.4.14, 2.7.4.25
   ATP + CMP + H+ ⇌ ADP + CDP  (cytosol)
   Genes: SHJ49963.1 or SHK13724.1 or SHJ89942.1 or SHK24402.1 or SHJ55169.1 or SHJ22049.1 or SHJ52166.1

2. 2'-Deoxycytidine diphosphate:oxidized-thioredoxin 2'-oxidoreductase, EC 1.17.4.1
   CDP + trdrd → H2O + dCDP + trdox  (cytosol)

3. ATP:dCMP phosphotransferase, EC 2.7.4.14, 2.7.4.25
   dCMP + ATP + H+ ⇌ dCDP + ADP  (cytosol)
   Genes: SHJ49963.1 or SHK13724.1 or SHJ89942.1 or SHK24402.1 or SHJ55169.1 or SHJ22049.1 or SHJ52166.1

4. dCTP:cytidine 5'-phosphotransferase, EC 2.7.1.48
   dCTP + Cytidine ⇌ CMP + H+ + dCDP  (cytosol)
   Genes: SHJ75554.1

5. dCTP:uridine 5'-phosphotransferase, EC 2.7.1.48
   Uridine + dCTP ⇌ H+ + UMP + dCDP  (cytosol)
   Genes: SHJ75554.1

6. dATP:uridine 5'-phosphotransferase, EC 2.7.1.48
   dATP + Uridine ⇌ dADP + H+ + UMP  (cytosol)
   Genes: SHJ75554.1

7. Uridine 5'-monophosphate phosphohydrolase, EC 3.1.3.5
   H2O + UMP → Phosphate + Uridine  (cytosol)
   Genes: SHJ51910.1 or SHK25006.1

8. dTTP:uridine 5'-phosphotransferase, EC 2.7.1.48
   Uridine + TTP → H+ + UMP + dTDP  (cytosol)
   Genes: SHJ75554.1

9. dGTP:uridine 5'-phosphotransferase, EC 2.7.1.48
   dGTP + Uridine ⇌ H+ + UMP + dGDP  (cytosol)
   Genes: SHJ75554.1

10. ATP:UMP phosphotransferase, EC 2.7.4.14, 2.7.4.22, 2.7.4.4
   ATP + H+ + UMP ⇌ ADP + UDP  (cytosol)
   Genes: SHJ25925.1

11. dUTP:uridine 5'-phosphotransferase, EC 2.7.1.48
   Uridine + dUTP ⇌ H+ + UMP + dUDP  (cytosol)
   Genes: SHJ75554.1

12. dUTP:cytidine 5'-phosphotransferase, EC 2.7.1.48
   dUTP + Cytidine ⇌ dUDP + CMP + H+  (cytosol)
   Genes: SHJ75554.1

13. dGTP:cytidine 5'-phosphotransferase, EC 2.7.1.48
   dGTP + Cytidine ⇌ CMP + H+ + dGDP  (cytosol)
   Genes: SHJ75554.1

14. ATP:dTDP phosphotransferase, EC 2.7.4.6
   ATP + dTDP → ADP + TTP  (cytosol)

15. dTTP:cytidine 5'-phosphotransferase, EC 2.7.1.48
   TTP + Cytidine → CMP + H+ + dTDP  (cytosol)
   Genes: SHJ75554.1

16. UTP:uridine 5'-phosphotransferase, EC 2.7.1.48
   UTP + Uridine → UDP + H+ + UMP  (cytosol)
   Genes: SHJ75554.1

17. Uridine:phosphate alpha-D-ribosyltransferase, EC 2.4.2.2, 2.4.2.3
   Phosphate + Uridine ⇌ Uracil + Ribose 1-phosphate  (cytosol)
   Genes: SHK13857.1

18. UMP:diphosphate phospho-alpha-D-ribosyltransferase, EC 2.4.2.9
   Uracil + PRPP → PPi + H+ + UMP  (cytosol)
   Genes: SHK02455.1

19. deoxyuridine:orthophosphate 2-deoxy-D-ribosyltransferase, EC 2.4.2.1, 2.4.2.23, 2.4.2.3
   Phosphate + Deoxyuridine ⇌ Uracil + deoxyribose-1-phosphate  (cytosol)
   Genes: SHK13857.1 or SHK13777.1

20. thymidine:phosphate deoxy-alpha-D-ribosyltransferase, EC 2.4.2.2, 2.4.2.4
   Thymidine + Phosphate ⇌ Thymine + deoxyribose-1-phosphate  (cytosol)
   Genes: SHK13857.1

21. Cytidine:orthophosphate alpha-D-ribosyltransferase, EC 2.4.2.2
   Phosphate + Cytidine ⇌ Cytosine + Ribose 1-phosphate  (cytosol)
   Genes: SHK13857.1

22. dATP:cytidine 5'-phosphotransferase, EC 2.7.1.48
   dATP + Cytidine ⇌ CMP + H+ + dADP  (cytosol)
   Genes: SHJ75554.1

23. NADPH:oxidized-thioredoxin oxidoreductase, EC 1.6.4.5, 1.8.1.9
   NADPH + H+ + trdox ⇌ NADP + trdrd  (cytosol)
   Genes: SHK36000.1 or SHJ50127.1

24. 2'-Deoxyuridine 5'-triphosphate:oxydized-thioredoxin 2'-oxidoreductase, EC 1.17.4.2
   trdrd + CTP → trdox + H2O + dCTP  (cytosol)
   Genes: SHK66652.1 or SHK47971.1 or SHJ50092.1

25. 2'-Deoxyuridine 5'-triphosphate:oxydized-thioredoxin 2'-oxidoreductase, EC 1.17.4.2
   UTP + trdrd → H2O + dUTP + trdox  (cytosol)
   Genes: SHK66652.1 or SHK47971.1 or SHJ50092.1

26. dUTP nucleotidohydrolase, EC 3.6.1.19, 3.6.1.23
   H2O + dUTP → PPi + 2 H+ + dUMP  (cytosol)
   Genes: SHK48030.1

27. 2'-Deoxyuridine 5'-monophosphate phosphohydrolase, EC 3.1.3.5
   H2O + dUMP → Phosphate + Deoxyuridine  (cytosol)
   Genes: SHK25006.1 or SHJ51910.1

28. ATP:deoxyuridine 5'-phosphotransferase, EC 2.7.1.21
   ATP + Deoxyuridine → ADP + H+ + dUMP  (cytosol)

29. 5,10-Methylenetetrahydrofolate:dUMP C-methyltransferase, EC 2.1.1.45
   5-10-Methylenetetrahydrofolate + dUMP → dTMP + Dihydrofolate  (cytosol)
   Genes: SHJ34157.1

30. Thymidylate 5'-phosphohydrolase, EC 3.1.3.35, 3.1.3.5
   dTMP + H2O → Phosphate + Thymidine  (cytosol)
   Genes: SHK25006.1 or SHJ51910.1

31. ATP:dTMP phosphotransferase, EC 2.7.4.12, 2.7.4.13, 2.7.4.9
   ATP + H+ + dTMP → ADP + dTDP  (cytosol)

32. 2'-Deoxyuridine 5'-diphosphate:oxidized-thioredoxin 2'-oxidoreductase, EC 1.17.4.1
   UDP + trdrd → H2O + dUDP + trdox  (cytosol)

33. ATP:CDP phosphotransferase, EC 2.7.4.6
   ATP + CDP → ADP + CTP  (cytosol)

34. 2'-Deoxycytidine 5'-monophosphate phosphohydrolase, EC 3.1.3.-, 3.1.3.5
   H2O + dCMP → Deoxycytidine + Phosphate  (cytosol)
   Genes: SHK25006.1 or SHJ51910.1

35. Deoxycytidine aminohydrolase, EC 3.5.4.14, 3.5.4.5
   H2O + H+ + Deoxycytidine → Deoxyuridine + NH3  (cytosol)
   Genes: SHK13960.1

36. dCMP aminohydrolase, EC 3.5.4.12
   H2O + H+ + dCMP → dUMP + NH3  (cytosol)
   Genes: SHK02429.1

37. (S)-Dihydroorotate amidohydrolase, EC 3.5.2.3
   S-Dihydroorotate + H2O ⇌ N-Carbamoyl-L-aspartate + H+  (cytosol)
   Genes: SHK20546.1 or SHK25387.1

38. Cytidine-5'-monophosphate phosphohydrolase, EC 3.1.3.5, 3.1.3.91
   H2O + CMP → Phosphate + Cytidine  (cytosol)
   Genes: SHK25006.1 or SHJ51910.1

39. Cytidine aminohydrolase, EC 3.5.4.5
   H2O + H+ + Cytidine → NH3 + Uridine  (cytosol)
   Genes: SHK13960.1

40. P1,P4-bis(5'-uridyl)-tetraphosphate uridylohydrolase, EC 3.6.1.17
   UppppU + H2O → UTP + H+ + UMP  (cytosol)
   Genes: SHK71303.1 or SHJ45117.1

41. UTP:L-glutamine amido-ligase (ADP-forming), EC 6.3.4.2
   H2O + ATP + L-Glutamine + UTP → ADP + Phosphate + L-Glutamate + CTP + 2 H+  (cytosol)
   Genes: SHK22391.1

42. UTP:ammonia ligase(ADP-forming), EC 6.3.4.2
   ATP + NH3 + UTP → ADP + Phosphate + CTP + 2 H+  (cytosol)
   Genes: SHK22391.1

43. hydrogen-carbonate:L-glutamine amido-ligase (ADP-forming, carbamate-phosphorylating), EC 6.3.5.5
   H2O + 2 ATP + L-Glutamine + H2CO3 → 2 ADP + Phosphate + L-Glutamate + 2 H+ + Carbamoylphosphate  (cytosol)
   Genes: SHJ76478.1 and SHJ76447.1

44. Carbamoyl-phosphate:L-aspartate carbamoyltransferase, EC 2.1.3.2
   L-Aspartate + Carbamoylphosphate → Phosphate + H+ + N-Carbamoyl-L-aspartate  (cytosol)
   Genes: SHJ25560.1 or SHJ25590.1

45. (S)-dihydroorotate:NAD+ oxidoreductase, EC 1.3.1.14, 1.3.3.2
   NAD + S-Dihydroorotate ⇌ NADH + H+ + Orotate  (cytosol)
   Genes: SHK50713.1 or SHK50745.1

46. Orotidine-5'-phosphate:diphosphate phospho-alpha-D-ribosyl-transferase, EC 2.4.2.10
   Orotate + PRPP → PPi + H+ + Orotidylic acid  (cytosol)
   Genes: SHK50651.1

47. orotidine-5'-phosphate carboxy-lyase (UMP-forming), EC 4.1.1.23
   Orotidylic acid + H+ → UMP + CO2  (cytosol)
   Genes: SHK50775.1

48. 5,6-Dihydrouracil amidohydrolase, EC 3.5.2.2
   Hydrouracil + H2O → 3-Ureidopropanoate + H+  (cytosol)
   Genes: SHK71724.1

49. 5,6-Dihydrothymine amidohydrolase, EC 3.5.2.2
   Dihydrothymine + H2O → 3-Ureidoisobutyrate + H+  (cytosol)
   Genes: SHK71724.1

50. ATP:UDP phosphotransferase, EC 2.7.4.6
   ATP + UDP → ADP + UTP  (cytosol)